blankName (QuantitativeBiology/ai-hackathon-humangem): Leukotriene metabolism (part 2 of 2)
Organism: Homo sapiens
170 reactions and 199 genes.

88. MAR01157, EC 6.2.1.3
   6,7-dihydro-5-oxo-LTB4 + ATP + CoA => 5-oxo-12(R)-hydroxy-eicosa-(8E,10E,14Z)-trienoyl-CoA + AMP + PPi  (cytosol)
   Genes: ACSL4 or ACSBG1 or ACSL3 or ACSBG2 or SLC27A2 or ACSL1 or ACSL6 or ACSL5
   Evidence: PMID 9784915
   MetaNetX MNXR103873

89. MAR01150
   5-oxo-6-trans-LTB4 + H+ + NADPH <=> 6,7-dihydro-5-oxo-LTB4 + NADP+  (mitochondria)
   Genes: CYP3A43 or CYP2D6 or CYP3A5 or CYP2C18 or CYP2E1 or CYP2J2 or CYP19A1 or CYP1B1 or CYP2C9 or CYP2C8 or CYP1A1 or CYP1A2 or CYP4B1 or CYP2U1 or CYP3A4 or CYP3A7 or CYP2S1 or CYP4F11 or CYP4Z1 or CYP4F12 or CYP4X1 or CYP4F8 or CYP2B6 or CYP2F1 or CYP2A13 or CYP2A7 or CYP2A6
   MetaNetX MNXR103870

90. MAR01154, EC 1.14.14.1
   6,7-dihydro-5-oxo-LTB4 + H+ + NADPH <=> 6,7-dihydro-LTB4 + NADP+  (mitochondria)
   Genes: CYP3A43 or CYP2D6 or CYP3A5 or CYP2C18 or CYP2E1 or CYP2J2 or CYP19A1 or CYP1B1 or CYP2C9 or CYP2C8 or CYP1A1 or CYP1A2 or CYP4B1 or CYP2U1 or CYP3A4 or CYP3A7 or CYP2C19 or CYP2S1 or CYP4F11 or CYP4Z1 or CYP4F12 or CYP4X1 or CYP4F8 or CYP2B6 or CYP2F1 or CYP2A13 or CYP2A7 or CYP2A6
   Evidence: PMID 9694844

91. MAR01158, EC 6.2.1.3
   6,7-dihydro-5-oxo-LTB4 + ATP + CoA => 5-oxo-12(R)-hydroxy-eicosa-(8E,10E,14Z)-trienoyl-CoA + AMP + PPi  (mitochondria)
   Genes: ACSL4 or ACSBG1 or ACSL3 or ACSBG2 or SLC27A2 or ACSL1 or ACSL6 or ACSL5
   Evidence: PMID 9784915
   MetaNetX MNXR103874

92. MAR01161, EC 1.3.3.6
   5-oxo-12(R)-hydroxy-eicosa-(8E,10E,14Z)-trienoyl-CoA + O2 => 5-oxo-12(R)-hydroxy-eicosa-(2E,8E,10E,14Z)-tetraenoyl-CoA + H2O2  (mitochondria)
   Genes: ACOX3 or ACOX1
   Evidence: PMID 7649996
   MetaNetX MNXR103872

93. MAR01163, EC 4.2.1.17
   5-oxo-12(R)-hydroxy-eicosa-(2E,8E,10E,14Z)-tetraenoyl-CoA + H2O => 3(S),12(R)-dihydroxy-5-oxo-eicosa-(8E,10E,14Z)-trienoyl-CoA  (mitochondria)
   Genes: HADHA
   Evidence: PMID 7649996
   MetaNetX MNXR103876

94. MAR01165, EC 1.1.1.35, 1.1.1.211
   3(S),12(R)-dihydroxy-5-oxo-eicosa-(8E,10E,14Z)-trienoyl-CoA + NAD+ => 3,5-dioxo-12(R)-hydroxy-eicosa-(8E,10E,14Z)-trienoyl-CoA + H+ + NADH  (mitochondria)
   Genes: HSD17B10 and HADHA and HADH
   Evidence: PMID 7649996
   MetaNetX MNXR103877

95. MAR01167, EC 2.3.1.16, 1.1.1.211
   3,5-dioxo-12(R)-hydroxy-eicosa-(8E,10E,14Z)-trienoyl-CoA + CoA => 3-oxo-10(R)-hydroxy-octadeca-(6E,8E,12Z)-trienoyl-CoA + acetyl-CoA  (mitochondria)
   Genes: HADHA and HADHB and ACAA2
   Evidence: PMID 7649996
   MetaNetX MNXR103875

96. MAR01170, EC 3.1.2.2
   3-oxo-10(R)-hydroxy-octadeca-(6E,8E,12Z)-trienoyl-CoA + H2O => 3-oxo-10(R)-hydroxy-octadeca-(6E,8E,12Z)-trienoate + CoA + H+  (mitochondria)
   Genes: ACOT7 or ACOT2 or BAAT or ACOT4 or ACOT1 or ACOT6
   Evidence: PMID 11673457
   MetaNetX MNXR103878

97. MAR01151
   5-oxo-6-trans-LTB4 + H+ + NADPH <=> 6,7-dihydro-5-oxo-LTB4 + NADP+  (endoplasmic reticulum)
   Genes: CYP3A43 or CYP2D6 or CYP3A5 or CYP2C18 or CYP2E1 or CYP2J2 or CYP19A1 or CYP1B1 or CYP2C9 or CYP2C8 or CYP1A1 or CYP1A2 or CYP4B1 or CYP2U1 or CYP3A4 or CYP3A7 or CYP2S1 or CYP4F11 or CYP4Z1 or CYP4F12 or CYP4X1 or CYP4F8 or CYP2B6 or CYP2F1 or CYP2A13 or CYP2A7 or CYP2A6
   MetaNetX MNXR103870

98. MAR01155, EC 1.14.14.1
   6,7-dihydro-5-oxo-LTB4 + H+ + NADPH <=> 6,7-dihydro-LTB4 + NADP+  (endoplasmic reticulum)
   Genes: CYP3A43 or CYP2D6 or CYP3A5 or CYP2C18 or CYP2E1 or CYP2J2 or CYP19A1 or CYP1B1 or CYP2C9 or CYP2C8 or CYP1A1 or CYP1A2 or CYP4B1 or CYP2U1 or CYP3A4 or CYP3A7 or CYP2C19 or CYP2S1 or CYP4F11 or CYP4Z1 or CYP4F12 or CYP4X1 or CYP4F8 or CYP2B6 or CYP2F1 or CYP2A13 or CYP2A7 or CYP2A6
   Evidence: PMID 9694844
   MetaNetX MNXR103871

99. MAR01159, EC 6.2.1.3
   6,7-dihydro-5-oxo-LTB4 + ATP + CoA => 5-oxo-12(R)-hydroxy-eicosa-(8E,10E,14Z)-trienoyl-CoA + AMP + PPi  (endoplasmic reticulum)
   Genes: ACSL4 or ACSBG1 or ACSL3 or ACSBG2 or SLC27A2 or ACSL1 or ACSL6 or ACSL5
   Evidence: PMID 9784915
   MetaNetX MNXR103874

100. MAR01152
   5-oxo-6-trans-LTB4 + H+ + NADPH <=> 6,7-dihydro-5-oxo-LTB4 + NADP+  (peroxisome)
   Genes: CYP3A43 or CYP2D6 or CYP3A5 or CYP2C18 or CYP2E1 or CYP2J2 or CYP19A1 or CYP1B1 or CYP2C9 or CYP2C8 or CYP1A1 or CYP1A2 or CYP4B1 or CYP2U1 or CYP3A4 or CYP3A7 or CYP2S1 or CYP4F11 or CYP4Z1 or CYP4F12 or CYP4X1 or CYP4F8 or CYP2B6 or CYP2F1 or CYP2A13 or CYP2A7 or CYP2A6
   MetaNetX MNXR103870

101. MAR01156, EC 1.14.14.1
   6,7-dihydro-5-oxo-LTB4 + H+ + NADPH <=> 6,7-dihydro-LTB4 + NADP+  (peroxisome)
   Genes: CYP3A43 or CYP2D6 or CYP3A5 or CYP2C18 or CYP2E1 or CYP2J2 or CYP19A1 or CYP1B1 or CYP2C9 or CYP2C8 or CYP1A1 or CYP1A2 or CYP4B1 or CYP2U1 or CYP3A4 or CYP3A7 or CYP2C19 or CYP2S1 or CYP4F11 or CYP4Z1 or CYP4F12 or CYP4X1 or CYP4F8 or CYP2B6 or CYP2F1 or CYP2A13 or CYP2A7 or CYP2A6
   Evidence: PMID 9694844

102. MAR01160, EC 6.2.1.3
   6,7-dihydro-5-oxo-LTB4 + ATP + CoA => 5-oxo-12(R)-hydroxy-eicosa-(8E,10E,14Z)-trienoyl-CoA + AMP + PPi  (peroxisome)
   Genes: ACSL4 or ACSBG1 or ACSL3 or ACSBG2 or SLC27A2 or ACSL1 or ACSL6 or ACSL5
   Evidence: PMID 9784915
   MetaNetX MNXR103874

103. MAR01162, EC 1.3.3.6
   5-oxo-12(R)-hydroxy-eicosa-(8E,10E,14Z)-trienoyl-CoA + FAD => 5-oxo-12(R)-hydroxy-eicosa-(2E,8E,10E,14Z)-tetraenoyl-CoA + FADH2  (peroxisome)
   Genes: ACOX3 or ACOX1
   Evidence: PMID 7649996
   MetaNetX MNXR103872

104. MAR01164, EC 4.2.1.17
   5-oxo-12(R)-hydroxy-eicosa-(2E,8E,10E,14Z)-tetraenoyl-CoA + H2O => 3(S),12(R)-dihydroxy-5-oxo-eicosa-(8E,10E,14Z)-trienoyl-CoA  (peroxisome)
   Genes: HADHA and EHHADH and ECI1 and ECI2
   Evidence: PMID 7649996
   MetaNetX MNXR103876

105. MAR01166, EC 1.1.1.35, 1.1.1.211
   3(S),12(R)-dihydroxy-5-oxo-eicosa-(8E,10E,14Z)-trienoyl-CoA + NAD+ => 3,5-dioxo-12(R)-hydroxy-eicosa-(8E,10E,14Z)-trienoyl-CoA + H+ + NADH  (peroxisome)
   Genes: ACAA1 and EHHADH and HSD17B4
   Evidence: PMID 7649996
   MetaNetX MNXR103877

106. MAR01168, EC 2.3.1.16
   3,5-dioxo-12(R)-hydroxy-eicosa-(8E,10E,14Z)-trienoyl-CoA + CoA => 3-oxo-10(R)-hydroxy-octadeca-(6E,8E,12Z)-trienoyl-CoA + acetyl-CoA  (peroxisome)
   Genes: ACAA1 and MYO5B
   Evidence: PMID 7649996
   MetaNetX MNXR103875

107. MAR01171, EC 3.1.2.2
   3-oxo-10(R)-hydroxy-octadeca-(6E,8E,12Z)-trienoyl-CoA + H2O => 3-oxo-10(R)-hydroxy-octadeca-(6E,8E,12Z)-trienoate + CoA + H+  (peroxisome)
   Genes: ACOT7 or ACOT2 or BAAT or ACOT4 or ACOT1 or ACOT6
   Evidence: PMID 11673457
   MetaNetX MNXR103878

108. MAR01186
   5-oxo-(6E)-12-epi-LTB4 <=> 5-oxo-12-HETE  (cytosol)
   Evidence: PMID 1326548, 7929234

109. MAR01190, EC 1.1.1.184
   5-oxo-(6E)-12-epi-LTB4 + H+ + NADPH <=> 6-trans-12-epi-LTB4 + NADP+  (cytosol)
   Genes: DHRS4 or CBR1 or CBR3
   Evidence: PMID 9694844

110. MAR01191, EC 1.1.1.184
   5-oxo-(6E)-12-epi-LTB4 + H+ + NADPH <=> 6-trans-12-epi-LTB4 + NADP+  (mitochondria)
   Genes: DHRS4 or CBR1 or CBR3
   Evidence: PMID 9694844

111. MAR01192, EC 1.1.1.184
   5-oxo-(6E)-12-epi-LTB4 + H+ + NADPH <=> 6-trans-12-epi-LTB4 + NADP+  (peroxisome)
   Genes: DHRS4 or CBR1 or CBR3
   Evidence: PMID 9694844

112. MAR01193, EC 1.14.14.1
   5-oxo-(6E)-12-epi-LTB4 + H+ + NADPH <=> 6,7-dihydro-5-oxo-12-epi-LTB4 + NADP+  (cytosol)
   Genes: CYP3A43 or CYP2D6 or CYP3A5 or CYP2C18 or CYP2E1 or CYP2J2 or CYP19A1 or CYP1B1 or CYP2C9 or CYP2C8 or CYP1A1 or CYP1A2 or CYP4B1 or CYP2U1 or CYP3A4 or CYP3A7 or CYP2C19 or CYP2S1 or CYP4F11 or CYP4Z1 or CYP4F12 or CYP4X1 or CYP4F8 or CYP2B6 or CYP2F1 or CYP2A13 or CYP2A7 or CYP2A6
   Evidence: PMID 9694844

113. MAR01197
   6,7-dihydro-12-epi-LTB4 + NADP+ <=> 6,7-dihydro-5-oxo-12-epi-LTB4 + H+ + NADPH  (cytosol)

114. MAR01200, EC 6.2.1.3
   6,7-dihydro-5-oxo-12-epi-LTB4 + ATP + CoA => 5-oxo-12(S)-hydroxy-eicosa-(8E,10E,14Z)-trienoyl-CoA + AMP + PPi  (cytosol)
   Genes: ACSL4 or ACSBG1 or ACSL3 or ACSBG2 or SLC27A2 or ACSL1 or ACSL6 or ACSL5
   Evidence: PMID 9784915
   MetaNetX MNXR103884

115. MAR01194, EC 1.14.14.1
   5-oxo-(6E)-12-epi-LTB4 + H+ + NADPH <=> 6,7-dihydro-5-oxo-12-epi-LTB4 + NADP+  (mitochondria)
   Genes: CYP3A43 or CYP2D6 or CYP3A5 or CYP2C18 or CYP2E1 or CYP2J2 or CYP19A1 or CYP1B1 or CYP2C9 or CYP2C8 or CYP1A1 or CYP1A2 or CYP4B1 or CYP2U1 or CYP3A4 or CYP3A7 or CYP2C19 or CYP2S1 or CYP4F11 or CYP4Z1 or CYP4F12 or CYP4X1 or CYP4F8 or CYP2B6 or CYP2F1 or CYP2A13 or CYP2A7 or CYP2A6
   Evidence: PMID 9694844

116. MAR01198
   6,7-dihydro-12-epi-LTB4 + NADP+ <=> 6,7-dihydro-5-oxo-12-epi-LTB4 + H+ + NADPH  (mitochondria)

117. MAR01201, EC 6.2.1.3
   6,7-dihydro-5-oxo-12-epi-LTB4 + ATP + CoA => 5-oxo-12(S)-hydroxy-eicosa-(8E,10E,14Z)-trienoyl-CoA + AMP + PPi  (mitochondria)
   Genes: ACSL4 or ACSBG1 or ACSL3 or ACSBG2 or SLC27A2 or ACSL1 or ACSL6 or ACSL5
   Evidence: PMID 9784915
   MetaNetX MNXR103884

118. MAR01204, EC 1.3.3.6
   5-oxo-12(S)-hydroxy-eicosa-(8E,10E,14Z)-trienoyl-CoA + O2 => 5-oxo-12(S)-hydroxy-eicosa-(2E,8E,10E,14Z)-tetraenoyl-CoA + H2O2  (mitochondria)
   Genes: ACOX3 or ACOX1
   Evidence: PMID 7649996
   MetaNetX MNXR103880

119. MAR01206, EC 4.2.1.17
   5-oxo-12(S)-hydroxy-eicosa-(2E,8E,10E,14Z)-tetraenoyl-CoA + H2O => 3(S),12(S)-dihydroxy-5-oxo-eicosa-(8E,10E,14Z)-trienoyl-CoA  (mitochondria)
   Genes: HADHA
   Evidence: PMID 7649996
   MetaNetX MNXR103883

120. MAR01208, EC 1.1.1.35, 1.1.1.211
   3(S),12(S)-dihydroxy-5-oxo-eicosa-(8E,10E,14Z)-trienoyl-CoA + NAD+ => 3,5-dioxo-12(S)-hydroxy-eicosa-(8E,10E,14Z)-trienoyl-CoA + H+ + NADH  (mitochondria)
   Genes: HSD17B10 and HADHA and HADH
   Evidence: PMID 7649996
   MetaNetX MNXR103879

121. MAR01210, EC 2.3.1.16, 1.1.1.211
   3,5-dioxo-12(S)-hydroxy-eicosa-(8E,10E,14Z)-trienoyl-CoA + CoA => 3-oxo-10(S)-hydroxy-octadeca-(6E,8E,12Z)-trienoyl-CoA + acetyl-CoA  (mitochondria)
   Genes: HADHA and HADHB and ACAA2
   Evidence: PMID 7649996
   MetaNetX MNXR103881

122. MAR01212, EC 3.1.2.2
   3-oxo-10(S)-hydroxy-octadeca-(6E,8E,12Z)-trienoyl-CoA + H2O => 3-oxo-10(S)-hydroxy-octadeca-(6E,8E,12Z)-trienoate + CoA + H+  (mitochondria)
   Genes: ACOT7 or ACOT2 or BAAT or ACOT4 or ACOT1 or ACOT6
   Evidence: PMID 11673457
   MetaNetX MNXR103882

123. MAR01195, EC 1.14.14.1
   5-oxo-(6E)-12-epi-LTB4 + H+ + NADPH <=> 6,7-dihydro-5-oxo-12-epi-LTB4 + NADP+  (endoplasmic reticulum)
   Genes: CYP3A43 or CYP2D6 or CYP3A5 or CYP2C18 or CYP2E1 or CYP2J2 or CYP19A1 or CYP1B1 or CYP2C9 or CYP2C8 or CYP1A1 or CYP1A2 or CYP4B1 or CYP2U1 or CYP3A4 or CYP3A7 or CYP2C19 or CYP2S1 or CYP4F11 or CYP4Z1 or CYP4F12 or CYP4X1 or CYP4F8 or CYP2B6 or CYP2F1 or CYP2A13 or CYP2A7 or CYP2A6
   Evidence: PMID 9694844

124. MAR01202, EC 6.2.1.3
   6,7-dihydro-5-oxo-12-epi-LTB4 + ATP + CoA => 5-oxo-12(S)-hydroxy-eicosa-(8E,10E,14Z)-trienoyl-CoA + AMP + PPi  (endoplasmic reticulum)
   Genes: ACSL4 or ACSBG1 or ACSL3 or ACSBG2 or SLC27A2 or ACSL1 or ACSL6 or ACSL5
   Evidence: PMID 9784915
   MetaNetX MNXR103884

125. MAR01196, EC 1.14.14.1
   5-oxo-(6E)-12-epi-LTB4 + H+ + NADPH <=> 6,7-dihydro-5-oxo-12-epi-LTB4 + NADP+  (peroxisome)
   Genes: CYP3A43 or CYP2D6 or CYP3A5 or CYP2C18 or CYP2E1 or CYP2J2 or CYP19A1 or CYP1B1 or CYP2C9 or CYP2C8 or CYP1A1 or CYP1A2 or CYP4B1 or CYP2U1 or CYP3A4 or CYP3A7 or CYP2C19 or CYP2S1 or CYP4F11 or CYP4Z1 or CYP4F12 or CYP4X1 or CYP4F8 or CYP2B6 or CYP2F1 or CYP2A13 or CYP2A7 or CYP2A6
   Evidence: PMID 9694844

126. MAR01199
   6,7-dihydro-12-epi-LTB4 + NADP+ <=> 6,7-dihydro-5-oxo-12-epi-LTB4 + H+ + NADPH  (peroxisome)

127. MAR01203, EC 6.2.1.3
   6,7-dihydro-5-oxo-12-epi-LTB4 + ATP + CoA => 5-oxo-12(S)-hydroxy-eicosa-(8E,10E,14Z)-trienoyl-CoA + AMP + PPi  (peroxisome)
   Genes: ACSL4 or ACSBG1 or ACSL3 or ACSBG2 or SLC27A2 or ACSL1 or ACSL6 or ACSL5
   Evidence: PMID 9784915
   MetaNetX MNXR103884

128. MAR01205, EC 1.3.3.6
   5-oxo-12(S)-hydroxy-eicosa-(8E,10E,14Z)-trienoyl-CoA + FAD => 5-oxo-12(S)-hydroxy-eicosa-(2E,8E,10E,14Z)-tetraenoyl-CoA + FADH2  (peroxisome)
   Genes: ACOX3 or ACOX1
   Evidence: PMID 7649996
   MetaNetX MNXR103880

129. MAR01207, EC 4.2.1.17
   5-oxo-12(S)-hydroxy-eicosa-(2E,8E,10E,14Z)-tetraenoyl-CoA + H2O => 3(S),12(S)-dihydroxy-5-oxo-eicosa-(8E,10E,14Z)-trienoyl-CoA  (peroxisome)
   Genes: HADHA and EHHADH and ECI1 and ECI2
   Evidence: PMID 7649996
   MetaNetX MNXR103883

130. MAR01209, EC 1.1.1.35, 1.1.1.211
   3(S),12(S)-dihydroxy-5-oxo-eicosa-(8E,10E,14Z)-trienoyl-CoA + NAD+ => 3,5-dioxo-12(S)-hydroxy-eicosa-(8E,10E,14Z)-trienoyl-CoA + H+ + NADH  (peroxisome)
   Genes: ACAA1 and EHHADH and HSD17B4
   Evidence: PMID 7649996
   MetaNetX MNXR103879

131. MAR01211, EC 2.3.1.16
   3,5-dioxo-12(S)-hydroxy-eicosa-(8E,10E,14Z)-trienoyl-CoA + CoA => 3-oxo-10(S)-hydroxy-octadeca-(6E,8E,12Z)-trienoyl-CoA + acetyl-CoA  (peroxisome)
   Genes: ACAA1 and MYO5B
   Evidence: PMID 7649996
   MetaNetX MNXR103881

132. MAR01213, EC 3.1.2.2
   3-oxo-10(S)-hydroxy-octadeca-(6E,8E,12Z)-trienoyl-CoA + H2O => 3-oxo-10(S)-hydroxy-octadeca-(6E,8E,12Z)-trienoate + CoA + H+  (peroxisome)
   Genes: ACOT7 or ACOT2 or BAAT or ACOT4 or ACOT1 or ACOT6
   Evidence: PMID 11673457
   MetaNetX MNXR103882

133. MAR01235, EC 1.14.13.30
   10,11-dihydro-LTB4 + H+ + NADPH + O2 => 20-OH-10,11-dihydro-LTB4 + H2O + NADP+  (endoplasmic reticulum)
   Genes: CYP4F11 or CYP4F22 or CYP4F2 or CYP4F8 or CYP4F3
   Evidence: PMID 9862787, 8244977
   MetaNetX MNXR103902

134. MAR01237, EC 1.14.13.30
   20-OH-10,11-dihydro-LTB4 + H+ + NADPH + O2 => 10,11-dihydro-20-dihydroxy-LTB4 + H2O + NADP+  (endoplasmic reticulum)
   Genes: CYP4F11 or CYP4F22 or CYP4F2 or CYP4F8 or CYP4F3
   Evidence: PMID 9862787, 8244977
   MetaNetX MNXR103904

135. MAR01239, EC 1.14.13.30
   10,11-dihydro-20-dihydroxy-LTB4 + H+ + NADPH + O2 => 10,11-dihydro-20-trihydroxy-LTB4 + H2O + NADP+  (endoplasmic reticulum)
   Genes: CYP4F11 or CYP4F22 or CYP4F2 or CYP4F8 or CYP4F3
   Evidence: PMID 9862787, 8244977
   MetaNetX MNXR103903

136. MAR01245, EC 1.1.1.184
   20-COOH-10,11-dihydro-LTB4 + NADP+ => 20-COOH-LTB4 + H+ + NADPH  (mitochondria)
   Genes: DHRS4 or CBR1 or CBR3
   Evidence: PMID 9862787, 8847485
   MetaNetX MNXR103987

137. MAR01247
   20-COOH-LTB4 + CoA + FAD + H2O + NAD+ => 18-COOH-LTB4 + acetyl-CoA + FADH2 + H+ + NADH  (mitochondria)

138. MAR01249, EC 6.2.1.3
   20-COOH-LTB4 + ATP + CoA => 20-CoA-20-oxo-LTB4 + AMP + PPi  (mitochondria)
   Genes: ACSL4 or ACSBG1 or ACSL3 or ACSBG2 or SLC27A2 or ACSL1 or ACSL6 or ACSL5
   Evidence: PMID 9784915
   MetaNetX MNXR103965

139. MAR01253, EC 1.3.3.6
   20-CoA-20-oxo-LTB4 + O2 => (18E)-20-oxo-20-CoA-LTB4 + H2O2  (mitochondria)
   Genes: ACOX3 or ACOX1
   Evidence: PMID 12054595
   MetaNetX MNXR103964

140. MAR01255, EC 4.2.1.17
   (18E)-20-oxo-20-CoA-LTB4 + H2O => 20-CoA-20-oxo-18r-hydroxy-LTB4  (mitochondria)
   Genes: HADHA
   Evidence: PMID 12054595
   MetaNetX MNXR103966

141. MAR01257, EC 1.1.1.35, 1.1.1.211
   20-CoA-20-oxo-18r-hydroxy-LTB4 + NAD+ => 18,20-dioxo-20-CoA-LTB4 + H+ + NADH  (mitochondria)
   Genes: HSD17B10 and HADHA and HADH
   Evidence: PMID 12054595
   MetaNetX MNXR103967

142. MAR01259, EC 2.3.1.16, 1.1.1.211
   18,20-dioxo-20-CoA-LTB4 + CoA => 18-CoA-18-oxo-dinor-LTB4 + acetyl-CoA  (mitochondria)
   Genes: HADHA and HADHB and ACAA2
   Evidence: PMID 12054595
   MetaNetX MNXR103962

143. MAR01261, EC 3.1.2.2
   18-CoA-18-oxo-dinor-LTB4 + H2O => CoA + H+ + omega-carboxy-trinor-LTB4  (mitochondria)
   Genes: ACOT7 or ACOT2 or BAAT or ACOT4 or ACOT1 or ACOT6
   Evidence: PMID 11673457
   MetaNetX MNXR103963

144. MAR01246, EC 1.1.1.184
   20-COOH-10,11-dihydro-LTB4 + NADP+ => 20-COOH-LTB4 + H+ + NADPH  (peroxisome)
   Genes: DHRS4 or CBR1 or CBR3
   Evidence: PMID 9862787, 8847485
   MetaNetX MNXR103987

145. MAR01251, EC 6.2.1.3
   20-COOH-LTB4 + ATP + CoA => 20-CoA-20-oxo-LTB4 + AMP + PPi  (peroxisome)
   Genes: ACSL4 or ACSBG1 or ACSL3 or ACSBG2 or SLC27A2 or ACSL1 or ACSL6 or ACSL5
   Evidence: PMID 9784915
   MetaNetX MNXR103965

146. MAR01254, EC 1.3.3.6
   20-CoA-20-oxo-LTB4 + FAD => (18E)-20-oxo-20-CoA-LTB4 + FADH2  (peroxisome)
   Genes: ACOX3 or ACOX1
   Evidence: PMID 12054595
   MetaNetX MNXR103964

147. MAR01256, EC 4.2.1.17
   (18E)-20-oxo-20-CoA-LTB4 + H2O => 20-CoA-20-oxo-18r-hydroxy-LTB4  (peroxisome)
   Genes: HADHA and EHHADH and ECI1 and ECI2
   Evidence: PMID 12054595
   MetaNetX MNXR103966

148. MAR01258, EC 1.1.1.35, 1.1.1.211
   20-CoA-20-oxo-18r-hydroxy-LTB4 + NAD+ => 18,20-dioxo-20-CoA-LTB4 + H+ + NADH  (peroxisome)
   Genes: ACAA1 and EHHADH and HSD17B4
   Evidence: PMID 12054595
   MetaNetX MNXR103967

149. MAR01260, EC 2.3.1.16
   18,20-dioxo-20-CoA-LTB4 + CoA => 18-CoA-18-oxo-dinor-LTB4 + acetyl-CoA  (peroxisome)
   Genes: ACAA1 and MYO5B
   Evidence: PMID 12054595
   MetaNetX MNXR103962

150. MAR01262, EC 3.1.2.2
   18-CoA-18-oxo-dinor-LTB4 + H2O => CoA + H+ + omega-carboxy-trinor-LTB4  (peroxisome)
   Genes: ACOT7 or ACOT2 or BAAT or ACOT4 or ACOT1 or ACOT6
   Evidence: PMID 11673457
   MetaNetX MNXR103963

151. MAR01250, EC 6.2.1.3
   20-COOH-LTB4 + ATP + CoA => 20-CoA-20-oxo-LTB4 + AMP + PPi  (endoplasmic reticulum)
   Genes: ACSL4 or ACSBG1 or ACSL3 or ACSBG2 or SLC27A2 or ACSL1 or ACSL6 or ACSL5
   Evidence: PMID 9784915
   MetaNetX MNXR103965

152. MAR01265, EC 6.2.1.3
   10,11-dihydro-LTB4 + ATP + CoA => 10,11-dihydro-LTB4-CoA + AMP + PPi  (endoplasmic reticulum)
   Genes: ACSL4 or ACSBG1 or ACSL3 or ACSBG2 or SLC27A2 or ACSL1 or ACSL6 or ACSL5
   Evidence: PMID 9784915
   MetaNetX MNXR103911

153. (7E,9E,11Z,14Z)-(5S,6R)-6-(cystein-S-yl)-5-hydroxyicosa-7,9,11,14-tetraenoate,NADPH:oxygen oxidoreductase (20-hydroxylating) (MAR01287), EC 1.14.13.34
   H+ + leukotriene E4 + NADPH + O2 => 20-hydroxy-LTE4 + H2O + NADP+  (peroxisome)
   Evidence: PMID 12054595
   Rhea 24120; KEGG R04256; MetaNetX MNXR103956, MNXR108763

154. MAR01288, EC 1.1.1.1
   20-hydroxy-LTE4 + NAD+ => 20-oxo-LTE4 + H+ + NADH  (peroxisome)
   Genes: ADHFE1 or ADH6 or ADH1A or ADH7 or ADH1B or ADH5 or ADH4 or ADH1C
   Evidence: PMID 12054595
   MetaNetX MNXR103957

155. MAR01289, EC 1.2.1.3
   20-oxo-LTE4 + H2O + NAD+ => 20-COOH-LTE4 + 2 H+ + NADH  (peroxisome)
   Genes: ALDH3A2 or ALDH2 or ALDH1B1 or ALDH9A1 or ALDH7A1
   Evidence: PMID 12054595
   MetaNetX MNXR103958

156. MAR01290, EC 6.2.1.3
   20-COOH-LTE4 + ATP + CoA => 20-COOH-LTE4-CoA + AMP + PPi  (peroxisome)
   Genes: ACSL4 or ACSBG1 or ACSL3 or ACSBG2 or SLC27A2 or ACSL1 or ACSL6 or ACSL5
   Evidence: PMID 9784915
   MetaNetX MNXR103979

157. MAR01291, EC 1.3.3.6
   20-COOH-LTE4-CoA + FAD => (18E)-20-oxo-20-CoA-LTE4 + FADH2  (peroxisome)
   Genes: ACOX3 or ACOX1
   Evidence: PMID 12054595
   MetaNetX MNXR103978

158. MAR01292, EC 4.2.1.17
   (18E)-20-oxo-20-CoA-LTE4 + H2O => 18(R)-hydroxy-20-oxo-20-CoA-LTE4  (peroxisome)
   Genes: HADHA and EHHADH and ECI1 and ECI2
   Evidence: PMID 12054595
   MetaNetX MNXR103980

159. MAR01293, EC 1.1.1.35, 1.1.1.211
   18(R)-hydroxy-20-oxo-20-CoA-LTE4 + NAD+ => 20-COOH-18-oxo-LTE4-CoA + H+ + NADH  (peroxisome)
   Genes: ACAA1 and EHHADH and HSD17B4
   Evidence: PMID 12054595, 12054595
   MetaNetX MNXR103974

160. MAR01294, EC 2.3.1.16
   20-COOH-18-oxo-LTE4-CoA + CoA => acetyl-CoA + omega-COOH-dinor-LTE4-CoA  (peroxisome)
   Genes: ACAA1 and MYO5B
   Evidence: PMID 12054595
   MetaNetX MNXR103977

161. MAR01295, EC 3.1.2.2
   18-COOH-LTE4 + CoA + H+ <=> H2O + omega-COOH-dinor-LTE4-CoA  (peroxisome)
   Genes: ACOT7 or ACOT2 or BAAT or ACOT4 or ACOT1 or ACOT6
   Evidence: PMID 11673457
   MetaNetX MNXR103976

162. MAR01296, EC 1.3.3.6
   FAD + omega-COOH-dinor-LTE4-CoA => 18-COOH-(16E)-dinor-LTE5-CoA + FADH2  (peroxisome)
   Genes: ACAA1 or ACOX3 or ACOX1 or ACOX2
   Evidence: PMID 12054595
   MetaNetX MNXR103981

163. MAR01297, EC 1.3.1.34
   18-COOH-(15E)-dinor-LTE4-CoA + NADP+ <=> 18-COOH-(16E)-dinor-LTE5-CoA + H+ + NADPH  (peroxisome)
   Genes: DECR2
   Evidence: PMID 12054595
   MetaNetX MNXR103982

164. MAR01298, EC 5.3.3.8
   16e-18-oxo-18-CoA-dinor-LTE4 <=> 18-COOH-(15E)-dinor-LTE4-CoA  (peroxisome)
   Genes: HADHA and EHHADH and ECI1 and ECI2
   Evidence: PMID 12054595

165. MAR01299, EC 4.2.1.17
   16e-18-oxo-18-CoA-dinor-LTE4 + H2O => 16(S)-hydroxy-18-oxo-18-CoA-LTE4  (peroxisome)
   Genes: HADHA and EHHADH and ECI1 and ECI2
   Evidence: PMID 12054595
   MetaNetX MNXR103983

166. MAR01300, EC 1.1.1.35, 1.1.1.211
   16(S)-hydroxy-18-oxo-18-CoA-LTE4 + NAD+ => 16,18-oxo-18-CoA-dinor-LTE4 + H+ + NADH  (peroxisome)
   Genes: ACAA1 and EHHADH and HSD17B4
   Evidence: PMID 12054595, 12054595
   MetaNetX MNXR103975

167. MAR01301, EC 2.3.1.16
   16e-18-oxo-18-CoA-dinor-LTE4 + CoA + H2O => acetyl-CoA + 5 H+ + omega-COOH-tetranor-LTE3-CoA  (peroxisome)
   Genes: ACAA1 and MYO5B

168. MAR01302, EC 3.1.2.27, 2.3.1.65
   H+ + H2O + omega-COOH-tetranor-LTE3-CoA => CoA + omega-COOH-tetranor-LTE3  (peroxisome)
   Genes: ACOT8 or BAAT

169. MAR01303, EC 1.3.3.6
   FAD + 3 H+ + omega-COOH-tetranor-LTE3-CoA => (13E)-tetranor-16-oxo-16-CoA-LTE4 + FADH2  (peroxisome)
   Genes: ACOX3 or ACOX1

170. MAR01304, EC 3.1.2.2
   (13E)-tetranor-16-oxo-16-CoA-LTE4 + H2O => (13E)-tetranor-16-carboxy-LTE4 + CoA + H+  (peroxisome)
   Genes: ACOT7 or ACOT2 or BAAT or ACOT4 or ACOT1 or ACOT6
   Evidence: PMID 11673457
   MetaNetX MNXR103984